One subsystem of 1261070.4 (emmamglass/bacterialvaginosis_interactions), a genome-scale metabolic model of Gardnerella vaginalis JCP8481B: 12 reactions and 14 genes.
The model file names no subsystems; reactions are grouped by the subsystem or pathway that their identifiers have in BiGG, VMH, KEGG or MetaCyc, so a group may be only a fragment of its pathway.
Identifiers like poc:NCTC13071_01717 are KEGG genes, often of other species, which seem to stand in for this genome's matching genes.

1. NAD diphosphatase, EC 3.6.1.22, 3.6.1.9
   H2O + NAD => AMP + 2 H+ + Nicotinamide ribonucleotide  (cytosol)
   Genes: poc:NCTC13071_01717

2. Atp:Nicotinamide-Nucleotide Adenylyltransferase, Nucleus, EC 2.7.7.1, 2.7.7.18
   Nicotinamide ribonucleotide + ATP <=> NAD + PPi  (cytosol)
   Genes: mul:MUL_3692 or gva:HMPREF0424_1016

3. Nicotinamide ribonucleotide phosphohydrolase, EC 3.1.3.5
   H2O + Nicotinamide ribonucleotide <=> N-Ribosylnicotinamide + Phosphate  (cytosol)
   Genes: bana:BARAN1_0251

4. N-ribosylnicotinamide ribohydrolase, EC 3.2.2.-, 3.2.2.1
   H2O + N-Ribosylnicotinamide => Nicotinamide + beta-D-Ribofuranose + H+  (cytosol)
   Genes: gva:HMPREF0424_1044 or gvg:HMPREF0421_21146 or gva:HMPREF0424_0577

5. Nicotinamidase, EC 3.5.1.19, 3.5.1.4
   H2O + Nicotinamide <=> NH3 + Niacin  (cytosol)
   Genes: tch:CHITON_0757 or tep:TepRe1_1603

6. Nicotinate Phosphoribosyltransferase, EC 2.4.2.11
   PPi + Nicotinate ribonucleotide <=> Niacin + PRPP  (cytosol)
   Genes: gva:HMPREF0424_0330 or aaxa:NCTC10138_01451

7. Nicotinamide-D-ribonucleotide amidohydrolase, EC 3.5.1.42
   H2O + Nicotinamide ribonucleotide <=> NH3 + Nicotinate ribonucleotide  (cytosol)
   Genes: gva:HMPREF0424_1022

8. Atp:Nicotinamide-Nucleotide Adenylyltransferase, Nucleus, EC 2.7.7.1, 2.7.7.18
   Nicotinate ribonucleotide + ATP => Deamido-NAD + PPi  (cytosol)
   Genes: mul:MUL_3692 or gva:HMPREF0424_1016

9. Deamino-NAD+ nucleotidohydrolase, EC 3.6.1.22, 3.6.1.9
   H2O + Deamido-NAD <=> AMP + 2 H+ + Nicotinate ribonucleotide  (cytosol)
   Genes: poc:NCTC13071_01717

10. Nicotinate D-ribonucleotide phosphohydrolase, EC 3.1.3.5
   H2O + Nicotinate ribonucleotide => Nicotinate D-ribonucleoside + Phosphate  (cytosol)
   Genes: bana:BARAN1_0251

11. Nad(+) Synthase (Glutamine-Hydrolysing), EC 6.3.5.1
   H2O + ATP + L-Glutamine + Deamido-NAD => NAD + PPi + AMP + L-Glutamate + 2 H+  (cytosol)
   Genes: gva:HMPREF0424_0887

12. Rxnbwi-19.X, EC 2.7.1.23
   ATP + NAD <=> NADP + ADP + H+  (cytosol)
   Genes: gvg:HMPREF0421_20594

Subsystem: Nicotinate and nicotinamide metabolism